Glycolysis / Gluconeogenesis in an organism or community that the file does not name
Subsystem of E. coli iJR904 (bioasp/meneco-pp), a genome-scale metabolic model of an organism or community that the file does not name. It holds 18 reactions.
The model file names no subsystems; reactions are grouped by the subsystem or pathway that their identifiers have in BiGG, VMH, KEGG or MetaCyc, so a group may be only a fragment of its pathway.

1. Glucose-1-phosphatase (G1PPpp), EC 3.1.3.10
   D-Glucose 1-phosphate + H2O → glc-D + Phosphate  (periplasm)

2. Hexokinase (D-glucose:ATP) (HEX1), EC 2.7.1.1, 2.7.1.2
   ATP C10H12N5O13P3 + glc-D → ADP C10H12N5O10P2 + H+ + D-Glucose 6-phosphate  (cytosol)

3. Glucose-6-phosphate isomerase (PGI), EC 5.3.1.9
   D-Glucose 6-phosphate ⇌ D-Fructose 6-phosphate  (cytosol)

4. Fructose 6-phosphate aldolase (F6PA), EC 4.1.2
   D-Fructose 6-phosphate ⇌ Glyceraldehyde 3-phosphate + Dihydroxyacetone  (cytosol)

5. Fructose-bisphosphate aldolase (FBA), EC 4.1.2.13
   D-Fructose 1,6-bisphosphate ⇌ Glyceraldehyde 3-phosphate + Dihydroxyacetone phosphate  (cytosol)

6. Glyceraldehyde-3-phosphate dehydrogenase (GAPD), EC 1.2.1.12, 1.2.1.59
   Glyceraldehyde 3-phosphate + NAD+ + Phosphate ⇌ H+ + 3-Phospho-D-glyceroyl phosphate + NADH  (cytosol)

7. Phosphoglycerate kinase (PGK), EC 2.7.2.3
   3-Phospho-D-glycerate + ATP C10H12N5O13P3 ⇌ ADP C10H12N5O10P2 + 3-Phospho-D-glyceroyl phosphate  (cytosol)

8. Phosphofructokinase (PFK), EC 2.7.1.11
   ATP C10H12N5O13P3 + D-Fructose 6-phosphate → ADP C10H12N5O10P2 + H+ + D-Fructose 1,6-bisphosphate  (cytosol)

9. Fructose-bisphosphatase (FBP), EC 3.1.3.11
   D-Fructose 1,6-bisphosphate + H2O → Phosphate + D-Fructose 6-phosphate  (cytosol)

10. Phosphoglycerate mutase (PGM), EC 5.4.2.1, 5.4.2.11, 5.4.2.12
   D-Glycerate 2-phosphate ⇌ 3-Phospho-D-glycerate  (cytosol)

11. 1,4-alpha-glucan branching enzyme (glycogen -> bglycogen) (GLBRAN2), EC 2.4.1.18
   Glycogen C6H10O5 → Branching glycogen  (cytosol)

12. Glycogen debranching enzyme (bglycogen -> glycogen) (GLDBRAN2), EC 2.4.1.18
   Branching glycogen → Glycogen C6H10O5  (cytosol)

13. Glycogen phosphorylase (GLCP)
   Glycogen C6H10O5 + Phosphate → D-Glucose 1-phosphate  (cytosol)

14. Glucose-1-phosphate adenylyltransferase (GLGC), EC 2.7.7.27
   ATP C10H12N5O13P3 + D-Glucose 1-phosphate + H+ → ADPglucose C16H23N5O15P2 + Diphosphate  (cytosol)

15. Glycogen synthase (ADPGlc) (GLCS1), EC 2.4.1.21
   ADPglucose C16H23N5O15P2 → Glycogen C6H10O5 + ADP C10H12N5O10P2 + H+  (cytosol)

16. Pyruvate dehydrogenase (PDH), EC 1.2.1, 1.2.1.51, 1.2.4.1
   CoA + NAD+ + Pyruvate → CO2 + Acetyl-CoA + NADH  (cytosol)

17. Phosphoenolpyruvate synthase (PPS), EC 2.7.9.2
   ATP C10H12N5O13P3 + H2O + Pyruvate → Phosphoenolpyruvate + 2 H+ + Phosphate + AMP C10H12N5O7P  (cytosol)

18. Pyruvate kinase (PYK), EC 2.7.1.40
   ADP C10H12N5O10P2 + H+ + Phosphoenolpyruvate → Pyruvate + ATP C10H12N5O13P3  (cytosol)